Others in Clostridium sp. 7_2_43FAA
Subsystem of AGORA 1.03 Clostridium sp. 7_2_43FAA, a genome-scale metabolic model of Clostridium sp. 7_2_43FAA. It holds 3 reactions and 2 genes.

reaction | equation | compartment | EC | gene rule | PMID
NG,NG-Dimethyl-L-arginine dimethylamidohydrolase | NG,NG-Dimethyl-L-arginine + H2O <=> L-citrulline + Dimethylamine | cytosol | - | 457396.3.peg.2591 | -
RE3351C | 5-Hydroxyisourate + H2O <=> (R)-Allantoin + CO2 | cytosol | - | - | -
Peptide-methionine thioredoxin-disulfide S-oxidoreductase | H2O + Peptide-L-methionine + Oxidized thioredoxin <=> Peptide-L-methionine (R)-S-oxide + Reduced thioredoxin | cytosol | - | 457396.3.peg.905 | -